Cofactor and Prosthetic Group Biosynthesis in an organism or community that the file does not name
Subsystem of GCF_040093915.1 (pascalaldo/bigg_models_data), a genome-scale metabolic model of an organism or community that the file does not name. It holds 82 reactions and 75 genes.
The model file names no subsystems; reactions are grouped by the subsystem or pathway that their identifiers have in BiGG, VMH, KEGG or MetaCyc, so a group may be only a fragment of its pathway.

1. 4-amino-4-deoxychorismate synthase (ADCS), EC 2.6.1.85
   Chorismate + L-Glutamine -> 4-amino-4-deoxychorismate + L-Glutamate  (cytosol)
   Genes: CLOINNGCF_040093915_05245
   Rhea 11672, 11673; KEGG R01716; MetaNetX MNXR95440

2. 4-aminobenzoate synthase (ADCL), EC 4.1.3.38
   4-amino-4-deoxychorismate -> 4-Aminobenzoate + H+ + Pyruvate  (cytosol)
   Genes: CLOINNGCF_040093915_07430
   Rhea 16201, 16202; KEGG R05553; MetaNetX MNXR95436

3. 1-deoxy-D-xylulose 5-phosphate synthase (DXPS), EC 2.2.1.7
   Glyceraldehyde 3-phosphate + H+ + Pyruvate -> CO2 + 1-deoxy-D-xylulose 5-phosphate  (cytosol)
   Genes: CLOINNGCF_040093915_03465
   Rhea 12605, 12606; KEGG R05636; MetaNetX MNXR97831

4. 1-deoxy-D-xylulose reductoisomerase (DXPRIi), EC 1.1.1.267
   1-deoxy-D-xylulose 5-phosphate + H+ + NADPH -> 2-C-methyl-D-erythritol 4-phosphate + NADP+  (cytosol)
   Genes: CLOINNGCF_040093915_12610
   Rhea 13717, 13718; KEGG R05688; MetaNetX MNXR97830

5. 2-C-methyl-D-erythritol 4-phosphate cytidylyltransferase (MEPCT), EC 2.7.7.60
   2-C-methyl-D-erythritol 4-phosphate + CTP + H+ -> 4-(cytidine 5'-diphospho)-2-C-methyl-D-erythritol + Diphosphate  (cytosol)
   Genes: CLOINNGCF_040093915_09440
   Rhea 13429, 13430; KEGG R05633; MetaNetX MNXR96807

6. 4-(cytidine 5'-diphospho)-2-C-methyl-D-erythritol kinase (CDPMEK), EC 2.7.1.148
   4-(cytidine 5'-diphospho)-2-C-methyl-D-erythritol + ATP -> 2-phospho-4-(cytidine 5'-diphospho)-2-C-methyl-D-erythritol + ADP + H+  (cytosol)
   Genes: CLOINNGCF_040093915_20410
   Rhea 18437, 18438; KEGG R05634; MetaNetX MNXR96558

7. 2-C-methyl-D-erythritol 2,4-cyclodiphosphate synthase (MECDPS), EC 4.6.1.12
   2-phospho-4-(cytidine 5'-diphospho)-2-C-methyl-D-erythritol -> 2-C-methyl-D-erythritol 2,4-cyclodiphosphate + CMP  (cytosol)
   Genes: CLOINNGCF_040093915_08005
   Rhea 23864, 23865; KEGG R05637; MetaNetX MNXR101424

8. 2C-methyl-D-erythritol 2,4 cyclodiphosphate dehydratase (MECDPDH2)
   2-C-methyl-D-erythritol 2,4-cyclodiphosphate + NADH -> 1-hydroxy-2-methyl-2-(E)-butenyl 4-diphosphate + H2O + NAD+  (cytosol)
   Genes: CLOINNGCF_040093915_03690
   MetaNetX MNXR101448

9. 1-hydroxy-2-methyl-2-(E)-butenyl 4-diphosphate reductase (dmpp) (DMPPS), EC 1.17.1.2
   1-hydroxy-2-methyl-2-(E)-butenyl 4-diphosphate + H+ + NADH -> Dimethylallyl diphosphate + H2O + NAD+  (cytosol)
   Genes: CLOINNGCF_040093915_03710 or CLOINNGCF_040093915_08740
   MetaNetX MNXR97524

10. Dimethylallyltranstransferase (DMATT), EC 2.5.1.1
   Dimethylallyl diphosphate + Isopentenyl diphosphate -> Geranyl diphosphate + Diphosphate  (cytosol)
   Genes: CLOINNGCF_040093915_03460
   Rhea 22408, 22409; KEGG R01658; MetaNetX MNXR97512

11. Geranyltranstransferase (GRTT), EC 2.5.1.10
   Geranyl diphosphate + Isopentenyl diphosphate -> Farnesyl diphosphate + Diphosphate  (cytosol)
   Genes: CLOINNGCF_040093915_03460
   Rhea 19361, 19362; KEGG R02003; MetaNetX MNXR99634

12. Octaprenyl pyrophosphate synthase (OCTDPS), EC 2.5.1.90
   Farnesyl diphosphate + 5 Isopentenyl diphosphate -> All-trans-Octaprenyl diphosphate + 5 Diphosphate  (cytosol)
   Rhea 27798, 27799; KEGG R09248; MetaNetX MNXR102153

13. Undecaprenyl diphosphate synthase (UDCPDPS), EC 2.5.1.31
   Farnesyl diphosphate + 8 Isopentenyl diphosphate + H+ -> 8 Diphosphate + Undecaprenyl diphosphate  (cytosol)
   Genes: CLOINNGCF_040093915_12600
   MetaNetX MNXR105043

14. Isopentenyl-diphosphate D-isomerase (IPDDI), EC 5.3.3.2
   Isopentenyl diphosphate <-> Dimethylallyl diphosphate  (cytosol)
   Genes: CLOINNGCF_040093915_03715
   Rhea 23284, 23285; KEGG R01123; MetaNetX MNXR100796

15. 1-hydroxy-2-methyl-2-(E)-butenyl 4-diphosphate reductase (ipdp) (IPDPS), EC 1.17.1.2
   1-hydroxy-2-methyl-2-(E)-butenyl 4-diphosphate + H+ + NADH -> H2O + Isopentenyl diphosphate + NAD+  (cytosol)
   Genes: CLOINNGCF_040093915_03710 or CLOINNGCF_040093915_08740
   MetaNetX MNXR100874

16. Thiazole phosphate synthesis (THZPSN)
   ATP + L-Cysteine + 1-deoxy-D-xylulose 5-phosphate + L-Tyrosine -> 4-Hydroxy-benzyl alcohol + 4-Methyl-5-(2-phosphoethyl)-thiazole + L-Alanine + AMP + CO2 + H2O + H+ + Diphosphate  (cytosol)
   Genes: CLOINNGCF_040093915_02240 or CLOINNGCF_040093915_12435 or CLOINNGCF_040093915_15475 or CLOINNGCF_040093915_15610
   MetaNetX MNXR104858

17. Thiamine-phosphate diphosphorylase (TMPPP), EC 2.5.1.3
   2-Methyl-4-amino-5-hydroxymethylpyrimidine diphosphate + 4-Methyl-5-(2-phosphoethyl)-thiazole + H+ -> Diphosphate + Thiamin monophosphate  (cytosol)
   Genes: CLOINNGCF_040093915_15875
   Rhea 22328, 22329; KEGG R03223; MetaNetX MNXR104908

18. Thiamine-phosphate kinase (TMPK), EC 2.7.4.16
   ATP + Thiamin monophosphate -> ADP + Thiamine diphosphate  (cytosol)
   Rhea 15913, 15914; KEGG R00617; MetaNetX MNXR104907

19. Acidphosphatase (THMDP), EC 3.1.3.2
   2 H2O + Thiamine diphosphate -> H+ + 2 Phosphate + Thiamin  (cytosol)
   Genes: CLOINNGCF_040093915_17140
   MetaNetX MNXR138860

20. Dihydrofolate synthase (DHFS), EC 6.3.2.12, 6.3.2.17
   ATP + Dihydropteroate + L-Glutamate -> ADP + 7,8-Dihydrofolate + H+ + Phosphate  (cytosol)
   Genes: CLOINNGCF_040093915_19325
   Rhea 23584, 23585; KEGG R02237; MetaNetX MNXR140043

21. Dihydrofolate reductase (DHFR), EC 1.5.1.3
   7,8-Dihydrofolate + H+ + NADPH <-> NADP+ + 5,6,7,8-Tetrahydrofolate  (cytosol)
   Genes: CLOINNGCF_040093915_05630 or CLOINNGCF_040093915_08635 or CLOINNGCF_040093915_15145
   Rhea 15009, 15010; KEGG R00939; MetaNetX MNXR97401

22. Glutamyl-tRNA synthetase (GLUTRS), EC 6.1.1.17, 6.1.1.24
   ATP + L-Glutamate + TRNA (Glu) -> AMP + L-Glutamyl-tRNA(Glu) + Diphosphate  (cytosol)
   Genes: CLOINNGCF_040093915_17855
   KEGG R05578; MetaNetX MNXR100295

23. Glutamyl-tRNA reductase (GLUTRR), EC 1.2.1.70
   L-Glutamyl-tRNA(Glu) + H+ + NADPH -> L-Glutamate 1-semialdehyde + NADP+ + TRNA (Glu)  (cytosol)
   Genes: CLOINNGCF_040093915_10435
   KEGG R04109; MetaNetX MNXR100294

24. Glutamate-1-semialdehyde aminotransferase (G1SAT), EC 5.4.3.8
   L-Glutamate 1-semialdehyde <-> 5-Amino-4-oxopentanoate  (cytosol)
   Genes: CLOINNGCF_040093915_10455
   Rhea 14265, 14266; KEGG R02272; MetaNetX MNXR99850

25. Porphobilinogen synthase (PPBNGS), EC 4.2.1.24
   2 5-Amino-4-oxopentanoate -> 2 H2O + H+ + Porphobilinogen  (cytosol)
   Genes: CLOINNGCF_040093915_10450
   Rhea 24064, 24065; KEGG R00036; MetaNetX MNXR103095

26. O-Phospho-4-hydroxy-L-threonine:2-oxoglutarate aminotransferase (OHPBAT), EC 2.6.1.52
   L-Glutamate + 2-Oxo-3-hydroxy-4-phosphobutanoate <-> 2-Oxoglutarate + O-Phospho-4-hydroxy-L-threonine  (cytosol)
   Genes: CLOINNGCF_040093915_17715
   Rhea 16573, 16574; KEGG R05085; MetaNetX MNXR102169

27. 4-Hydroxy-L-threonine synthase (4HTHRS), EC 4.2.3.1
   H2O + O-Phospho-4-hydroxy-L-threonine -> 4-Hydroxy-L-threonine + Phosphate  (cytosol)
   Genes: CLOINNGCF_040093915_06270
   Rhea 30659, 30660; KEGG R05086; MetaNetX MNXR95024

28. Pyridoxal 5-phosphate synthase (PYDXS), EC 4.3.3.6
   Glyceraldehyde 3-phosphate + L-Glutamine + D-Ribulose 5-phosphate <-> L-Glutamate + 3 H2O + H+ + Phosphate + Pyridoxal 5'-phosphate  (cytosol)
   KEGG R07456; MetaNetX MNXR103369

29. Pyridoxal 5-phosphate phosphatase (PYDXPP), EC 3.1.3.74
   H2O + Pyridoxal 5'-phosphate -> Phosphate + Pyridoxal  (cytosol)
   Genes: CLOINNGCF_040093915_00010 or CLOINNGCF_040093915_09495 or CLOINNGCF_040093915_11230
   Rhea 20533, 20534; KEGG R00173; MetaNetX MNXR103368

30. Pyridoxal kinase (PYDXK), EC 2.7.1.35
   ATP + Pyridoxal -> ADP + H+ + Pyridoxal 5'-phosphate  (cytosol)
   Rhea 10224, 10225; KEGG R00174; MetaNetX MNXR103361

31. S-adenosylmethione:2-demthylmenaquinole methyltransferase (menaquinone 8) (AMMQLT8), EC 2.1.1.163
   2-Demethylmenaquinol 8 + S-Adenosyl-L-methionine -> S-Adenosyl-L-homocysteine + H+ + Menaquinol 8  (cytosol)
   Genes: CLOINNGCF_040093915_02260
   Rhea 30063, 30064; MetaNetX MNXR95819

32. L-aspartate oxidase (ASPO5), EC 1.5.99
   L-Aspartate + Fumarate -> H+ + Iminoaspartate + Succinate  (cytosol)
   Genes: CLOINNGCF_040093915_14220
   Rhea 30043, 30044; MetaNetX MNXR96093

33. Quinolinate synthase (QULNS), EC 2.5.1.72
   Dihydroxyacetone phosphate + Iminoaspartate -> 2 H2O + Phosphate + Quinolinate  (cytosol)
   Genes: CLOINNGCF_040093915_14215
   Rhea 25888, 25889; KEGG R04292; MetaNetX MNXR103400

34. Nicotinate-nucleotide diphosphorylase (carboxylating) (NNDPR), EC 2.4.2.19
   2 H+ + 5-Phospho-alpha-D-ribose 1-diphosphate + Quinolinate -> CO2 + Nicotinate D-ribonucleotide + Diphosphate  (cytosol)
   Genes: CLOINNGCF_040093915_14225
   Rhea 12733, 12734; KEGG R03348; MetaNetX MNXR101980

35. Erythrose 4-phosphate dehydrogenase (E4PD), EC 1.2.1.72
   D-Erythrose 4-phosphate + H2O + NAD+ <-> 4-Phospho-D-erythronate + 2 H+ + NADH  (cytosol)
   Rhea 12056, 12057; KEGG R01825; MetaNetX MNXR97842

36. Erythronate 4-phosphate (4per) dehydrogenase (PERD), EC 1.1.1.290
   4-Phospho-D-erythronate + NAD+ <-> H+ + NADH + 2-Oxo-3-hydroxy-4-phosphobutanoate  (cytosol)
   Genes: CLOINNGCF_040093915_08375
   Rhea 18829, 18830; KEGG R04210; MetaNetX MNXR102495

37. GDP diphosphokinase (GDPDPK), EC 2.7.6.5
   ATP + GDP -> AMP + H+ + Guanosine 3',5'-bis(diphosphate)  (cytosol)
   Genes: CLOINNGCF_040093915_07235
   Rhea 28098, 28099; MetaNetX MNXR100088

38. Guanosine-3',5'-bis(diphosphate) 3'-diphosphatase (PPGPPDP), EC 3.1.7.2
   H2O + Guanosine 3',5'-bis(diphosphate) -> GDP + Diphosphate  (cytosol)
   Genes: CLOINNGCF_040093915_07235
   Rhea 14253, 14254; KEGG R00336; MetaNetX MNXR103109

39. GTP cyclohydrolase I (GTPCI), EC 3.5.4.16
   GTP + H2O -> 2-Amino-4-hydroxy-6-(erythro-1,2,3-trihydroxypropyl)dihydropteridine triphosphate + Formate + H+  (cytosol)
   Rhea 17473, 17474; KEGG R00424; MetaNetX MNXR100453

40. Dihydroneopterin triphosphate pyrophosphatase (DNTPPA), EC 3.6.1.67
   2-Amino-4-hydroxy-6-(erythro-1,2,3-trihydroxypropyl)dihydropteridine triphosphate + H2O -> Dihydroneopterin monophosphate + H+ + Diphosphate  (cytosol)
   Genes: CLOINNGCF_040093915_04930 or CLOINNGCF_040093915_19380
   Rhea 25302, 25303; KEGG R04638; MetaNetX MNXR97680

41. Dihydroneopterin monophosphate dephosphorylase (DNMPPA), EC 3.6.1.-
   Dihydroneopterin monophosphate + H2O -> Dihydroneopterin + Phosphate  (cytosol)
   Genes: CLOINNGCF_040093915_04930 or CLOINNGCF_040093915_19380
   Rhea 25306, 25307; KEGG R04621; MetaNetX MNXR126238

42. GTP diphosphokinase (GTPDPK), EC 2.7.6.5
   ATP + GTP -> AMP + Guanosine 3'-diphosphate 5'-triphosphate + H+  (cytosol)
   Genes: CLOINNGCF_040093915_03425 or CLOINNGCF_040093915_07235
   Rhea 22088, 22089; KEGG R00429; MetaNetX MNXR100457

43. Guanosine-5'-triphosphate,3'-diphosphate diphosphatase (GTPDPDP), EC 3.6.1.11, 3.6.1.40
   Guanosine 3'-diphosphate 5'-triphosphate + H2O -> H+ + Phosphate + Guanosine 3',5'-bis(diphosphate)  (cytosol)
   Rhea 13073, 13074; KEGG R03409; MetaNetX MNXR100099

44. Hydroxyethylthiazole kinase (HETZK), EC 2.7.1.50
   4-Methyl-5-(2-hydroxyethyl)-thiazole + ATP -> 4-Methyl-5-(2-phosphoethyl)-thiazole + ADP + H+  (cytosol)
   Genes: CLOINNGCF_040093915_15475 or CLOINNGCF_040093915_15870
   Rhea 24212, 24213; KEGG R04448; MetaNetX MNXR100611

45. Hydroxymethylpyrimidine kinase (ATP) (HMPK1), EC 2.7.1.49
   4-Amino-5-hydroxymethyl-2-methylpyrimidine + ATP -> 4-Amino-2-methyl-5-phosphomethylpyrimidine + ADP + H+  (cytosol)
   Genes: CLOINNGCF_040093915_18620
   MetaNetX MNXR143164

46. Phosphomethylpyrimidine kinase (PMPK), EC 2.7.4.7
   4-Amino-2-methyl-5-phosphomethylpyrimidine + ATP -> 2-Methyl-4-amino-5-hydroxymethylpyrimidine diphosphate + ADP  (cytosol)
   Genes: CLOINNGCF_040093915_17425 or CLOINNGCF_040093915_18620
   MetaNetX MNXR143305

47. 2-Methyl-4-amino-5-hydroxymethylpyrimidine diphosphatase (2MAHMP)
   2-Methyl-4-amino-5-hydroxymethylpyrimidine diphosphate + H2O -> 4-Amino-2-methyl-5-phosphomethylpyrimidine + H+ + Phosphate  (cytosol)
   Genes: CLOINNGCF_040093915_06050 or CLOINNGCF_040093915_09495
   MetaNetX MNXR142616

48. Isochorismate synthase (ICHORS), EC 5.4.4.2
   Chorismate <-> Isochorismate  (cytosol)
   Rhea 18985, 18986; KEGG R01717; MetaNetX MNXR100784

49. Isochorismatase (ICHORT), EC 3.3.2.1
   H2O + Isochorismate -> 2,3-Dihydro-2,3-dihydroxybenzoate + Pyruvate  (cytosol)
   Genes: CLOINNGCF_040093915_00330 or CLOINNGCF_040093915_02500 or CLOINNGCF_040093915_06135
   Rhea 11112, 11113; KEGG R03037; MetaNetX MNXR100785

50. 2,3-dihydro-2,3-dihydroxybenzoate dehydrogenase (DHBD), EC 1.3.1.28
   2,3-Dihydro-2,3-dihydroxybenzoate + NAD+ <-> 2,3-Dihydroxybenzoate + H+ + NADH  (cytosol)
   Genes: CLOINNGCF_040093915_09140
   Rhea 23824, 23825; KEGG R01505; MetaNetX MNXR97368

51. 2,3-dihydroxybenzoate adenylate synthase (DHBS), EC 2.7.7.58
   2,3-Dihydroxybenzoate + ATP + H+ -> (2,3-Dihydroxybenzoyl)adenylate + Diphosphate  (cytosol)
   Genes: CLOINNGCF_040093915_16695
   Rhea 20229, 20230; KEGG R01504; MetaNetX MNXR97369

52. Enterochelin synthase (ENTCS)
   3 (2,3-Dihydroxybenzoyl)adenylate + 3 L-seryl-AMP -> 6 AMP + Enterochelin + 10 H+  (cytosol)
   Rhea 28566, 28567; MetaNetX MNXR97933

53. L threonine kinase (LTHRK), EC 2.7.1.177
   ATP + L-Threonine -> ADP + H+ + L-Threonine O-3-phosphate  (cytosol)
   Genes: CLOINNGCF_040093915_02715 or CLOINNGCF_040093915_16405
   Rhea 33707, 33708; KEGG R06531; MetaNetX MNXR101251

54. 3-methyl-2-oxobutanoate hydroxymethyltransferase (MOHMT), EC 2.1.2.11
   3-Methyl-2-oxobutanoate + H2O + 5,10-Methylenetetrahydrofolate -> 2-Dehydropantoate + 5,6,7,8-Tetrahydrofolate  (cytosol)
   Rhea 11824, 11825; KEGG R01226; MetaNetX MNXR101702

55. 2-dehydropantoate 2-reductase (DPR), EC 1.1.1.169
   2-Dehydropantoate + H+ + NADPH -> NADP+ + (R)-Pantoate  (cytosol)
   Genes: CLOINNGCF_040093915_09810 or CLOINNGCF_040093915_19965
   Rhea 16233, 16234; KEGG R02472; MetaNetX MNXR97779

56. Pantothenate synthase (PANTS), EC 6.3.2.1
   Beta-Alanine + ATP + (R)-Pantoate -> AMP + H+ + (R)-Pantothenate + Diphosphate  (cytosol)
   Rhea 10912, 10913; KEGG R02473; MetaNetX MNXR102345

57. Pantothenate kinase (PNTK), EC 2.7.1.33
   ATP + (R)-Pantothenate -> D-4'-Phosphopantothenate + ADP + H+  (cytosol)
   Genes: CLOINNGCF_040093915_07935 or CLOINNGCF_040093915_09050
   Rhea 16373, 16374; KEGG R03018; MetaNetX MNXR103050

58. Phosphopantothenate-cysteine ligase (PPNCL2), EC 6.3.2.5
   D-4'-Phosphopantothenate + CTP + L-Cysteine -> N-((R)-4-Phosphopantothenoyl)-L-cysteine + CMP + H+ + Diphosphate  (cytosol)
   Genes: CLOINNGCF_040093915_09055
   Rhea 19397, 19398; KEGG R04231; MetaNetX MNXR103119

59. Phosphopantothenoylcysteine decarboxylase (PPCDC), EC 4.1.1.36
   N-((R)-4-Phosphopantothenoyl)-L-cysteine + H+ -> CO2 + Pantetheine 4'-phosphate  (cytosol)
   Genes: CLOINNGCF_040093915_09055
   Rhea 16793, 16794; KEGG R03269; MetaNetX MNXR103098

60. Pantetheine-phosphate adenylyltransferase (PTPATi), EC 2.7.7.3
   ATP + H+ + Pantetheine 4'-phosphate -> Dephospho-CoA + Diphosphate  (cytosol)
   Genes: CLOINNGCF_040093915_10340
   Rhea 19801, 19802; KEGG R03035; MetaNetX MNXR95892

61. Dephospho-CoA kinase (DPCOAK), EC 2.7.1.24
   ATP + Dephospho-CoA -> ADP + CoA + H+  (cytosol)
   Genes: CLOINNGCF_040093915_00155
   Rhea 18245, 18246; KEGG R00130; MetaNetX MNXR97762

62. NAD diphosphatase (NADDP), EC 3.6.1.22, 3.6.1.9
   H2O + NAD+ -> AMP + 2 H+ + NMN  (cytosol)
   Genes: CLOINNGCF_040093915_18925
   Rhea 11800, 11801; KEGG R00103; MetaNetX MNXR101861

63. Nicotinamide-nucleotide adenylyltransferase (NMNAT), EC 2.7.7.1, 2.7.7.18
   ATP + H+ + NMN -> NAD+ + Diphosphate  (cytosol)
   Genes: CLOINNGCF_040093915_10590
   Rhea 21360, 21361; KEGG R00137; MetaNetX MNXR95841

64. NAD kinase (NADK), EC 2.7.1.23
   ATP + NAD+ -> ADP + H+ + NADP+  (cytosol)
   Genes: CLOINNGCF_040093915_15585
   Rhea 18629, 18630; KEGG R00104; MetaNetX MNXR101882

65. NAD synthase (nh3) (NADS1), EC 6.3.1.5, 6.3.5.1
   ATP + Deamino-NAD+ + Ammonium -> AMP + H+ + NAD+ + Diphosphate  (cytosol)
   Genes: CLOINNGCF_040093915_01065
   Rhea 21188, 21189; KEGG R00189; MetaNetX MNXR101897

66. Nicotinamidase (NNAM), EC 3.5.1.19
   H2O + Nicotinamide -> Nicotinate + Ammonium  (cytosol)
   Genes: CLOINNGCF_040093915_14380
   Rhea 14545, 14546; KEGG R01268; MetaNetX MNXR101977

67. Naphthoate synthase (NPHS), EC 4.1.3.36
   O-Succinylbenzoyl-CoA -> CoA + 1,4-Dihydroxy-2-naphthoate  (cytosol)
   Genes: CLOINNGCF_040093915_04635
   Rhea 15525, 15526; KEGG R04150; MetaNetX MNXR102012

68. Riboflavin kinase (RBFK), EC 2.7.1.26
   ATP + Riboflavin C17H20N4O6 -> ADP + FMN C17H19N4O9P + H+  (cytosol)
   Genes: CLOINNGCF_040093915_03420
   Rhea 14357, 14358; KEGG R00549; MetaNetX MNXR103429

69. FMN adenylyltransferase (FMNAT), EC 2.7.7.2
   ATP + FMN C17H19N4O9P + H+ -> FAD + Diphosphate  (cytosol)
   Genes: CLOINNGCF_040093915_03420
   Rhea 17237, 17238; KEGG R00161; MetaNetX MNXR95501

70. FMN reductase (FMNRx2), EC 1.5.1.-, 1.5.1.38, 1.5.1.39
   FMN C17H19N4O9P + H+ + NADPH -> Reduced FMN + NADP+  (cytosol)
   Genes: CLOINNGCF_040093915_02055 or CLOINNGCF_040093915_10780
   Rhea 21624, 21625; KEGG R05706; MetaNetX MNXR99597

71. (L-seryl)adenylate synthase (SERASr)
   ATP + H+ + L-Serine <-> Diphosphate + L-seryl-AMP  (cytosol)
   Rhea 28570, 28571; MetaNetX MNXR104332

72. Uroporphyrinogen-III synthase (UPP3S), EC 4.2.1.75
   Hydroxymethylbilane -> H2O + Uroporphyrinogen III  (cytosol)
   Genes: CLOINNGCF_040093915_10445
   Rhea 18965, 18966; KEGG R03165; MetaNetX MNXR105139

73. Uroporphyrinogen methyltransferase (UPP3MT), EC 2.1.1.107
   2 S-Adenosyl-L-methionine + Uroporphyrinogen III -> 2 S-Adenosyl-L-homocysteine + Dihydrosirohydrochlorin + H+  (cytosol)
   Genes: CLOINNGCF_040093915_10445 or CLOINNGCF_040093915_10460
   Rhea 32459, 32460; KEGG R03194; MetaNetX MNXR105137

74. Sirohydrochlorin dehydrogenase (NAD) (SHCHD2), EC 1.3.1.76
   Dihydrosirohydrochlorin + NAD+ -> H+ + NADH + Sirohydrochlorin  (cytosol)
   Genes: CLOINNGCF_040093915_10460
   Rhea 15613, 15614; KEGG R03947; MetaNetX MNXR104373

75. Sirohydrochlorin ferrochelatase (SHCHF), EC 4.99.1.4
   Fe2+ + Sirohydrochlorin -> 3 H+ + Siroheme  (cytosol)
   Genes: CLOINNGCF_040093915_10460
   Rhea 24360, 24361; KEGG R02864; MetaNetX MNXR104375

76. Uroporphyrinogen decarboxylase (uroporphyrinogen III) (UPPDC1), EC 4.1.1.37
   4 H+ + Uroporphyrinogen III -> 4 CO2 + Coproporphyrinogen III  (cytosol)
   Genes: CLOINNGCF_040093915_19130
   Rhea 19865, 19866; KEGG R03197; MetaNetX MNXR105140

77. Coproporphyrinogen oxidase (O2 required) (CPPPGO), EC 1.3.3.3
   Coproporphyrinogen III + 2 H+ + O2 -> 2 CO2 + 2 H2O + Protoporphyrinogen IX  (cytosol)
   Genes: CLOINNGCF_040093915_08755
   Rhea 18257, 18258; KEGG R03220; MetaNetX MNXR96880

78. Protoporphyrinogen oxidase (aerobic) (PPPGO), EC 1.3.3.4
   1.5 O2 + Protoporphyrinogen IX -> 3 H2O + Protoporphyrin  (cytosol)
   Genes: CLOINNGCF_040093915_08995 or CLOINNGCF_040093915_14855
   MetaNetX MNXR103128

79. Ferrochelatase (FCLT), EC 4.99.1.1
   Fe2+ + Protoporphyrin -> 2 H+ + Protoheme  (cytosol)
   Rhea 22584, 22585; KEGG R00310; MetaNetX MNXR99471

80. Protoporphyrinogen oxidase (anaerobic) (PPPGO3), EC 1.3.3.4
   3 Fumarate + Protoporphyrinogen IX -> Protoporphyrin + 3 Succinate  (cytosol)
   Genes: CLOINNGCF_040093915_14855
   MetaNetX MNXR103130

81. Oxygen Independent coproporphyrinogen-III oxidase (CPPPGO2), EC 1.3.98.3, 1.3.99.22
   2 S-Adenosyl-L-methionine + Coproporphyrinogen III -> 2 CO2 + 2 5'-Deoxyadenosine + 2 L-Methionine + Protoporphyrinogen IX  (cytosol)
   Genes: CLOINNGCF_040093915_08755
   Rhea 15425, 15426; KEGG R06895; MetaNetX MNXR96881

82. 5'-deoxyadenosine nuclosidase (5DOAN)
   5'-Deoxyadenosine + H2O -> 5'-deoxyribose + Adenine  (cytosol)
   Genes: CLOINNGCF_040093915_10605
   Rhea 29859, 29860; MetaNetX MNXR95069